A KEGG organism pathway
Organism: Leptospira borgpetersenii JB197 (Prokaryotes > Bacteria > Spirochaetota > Leptospira)
Genes are placed on KEGG's reference pathway by orthology. The organism may not use every step.

Reactions:
* Benzoyl phosphate => Benzoate. Benzoyl phosphate + H2O <=> Benzoate + Orthophosphate (R01421, EC 3.6.1.7). Catalysed by acylphosphatase: acyP (LBJ_0416).
* Phenol => 4-Hydroxybenzoate. 4-Hydroxybenzoate <=> Phenol + CO2 (R01238, EC 4.1.1.61). Catalysed by 4-hydroxybenzoate decarboxylase subunit C: ubiD (LBJ_1297).

Name of this pathway: Aminobenzoate degradation - Leptospira borgpetersenii JB197
KEGG pathway lbj00627
Class: Metabolism > Xenobiotics biodegradation and metabolism
